SRR9275336.asm1 (Gibbons-Lab/2021_microbiome_course_data): Membrane Lipid Metabolism
Organism: an organism or community that the file does not name
33 reactions and 4 genes.
The model file names no subsystems; reactions are grouped by the subsystem or pathway that their identifiers have in BiGG, VMH, KEGG or MetaCyc, so a group may be only a fragment of its pathway.

reaction | equation | compartment | EC | gene rule | PMID
Acetyl-CoA C-acyltransferase (hexanoyl-CoA) (r) | Acetyl-CoA + Hexanoyl-CoA (n-C6:0CoA) <-> 3-Oxooctanoyl-CoA + Coenzyme A | cytosol | 2.3.1.9 | - | -
3-hydroxyacyl-CoA dehydrogenase (3-oxooctanoyl-CoA) | 3-Oxooctanoyl-CoA + H+ + Nicotinamide adenine dinucleotide - reduced <-> (S)-3-Hydroxyoctanoyl-CoA + Nicotinamide adenine dinucleotide | cytosol | 1.1.1.211, 1.1.1.35 | k141_95_70 | -
3-hydroxyacyl-CoA dehydratase (3-hydroxyoctanoyl-CoA) | (S)-3-Hydroxyoctanoyl-CoA <-> H2O + Trans-Oct-2-enoyl-CoA | cytosol | 4.2.1.17, 4.2.1.74 | k141_95_70 | -
3-hydroxyacyl-CoA dehydrogenase (3-oxooctanoyl-CoA) | (S)-3-Hydroxyoctanoyl-CoA + Nicotinamide adenine dinucleotide -> 3-Oxooctanoyl-CoA + H+ + Nicotinamide adenine dinucleotide - reduced | cytosol | 1.1.1.211, 1.1.1.35 | k141_95_70 | -
Acetyl-CoA C-acyltransferase (octanoyl-CoA) (r) | Acetyl-CoA + Octanoyl-CoA (n-C8:0CoA) <-> 3-Oxodecanoyl-CoA + Coenzyme A | cytosol | 2.3.1.16, 2.3.1.9 | - | -
3-hydroxyacyl-CoA dehydrogenase (3-oxodecanoyl-CoA) | 3-Oxodecanoyl-CoA + H+ + Nicotinamide adenine dinucleotide - reduced <-> (S)-3-Hydroxydecanoyl-CoA + Nicotinamide adenine dinucleotide | cytosol | 1.1.1.211, 1.1.1.35 | k141_95_70 | -
3-hydroxyacyl-CoA dehydratase (3-hydroxydecanoyl-CoA) | (S)-3-Hydroxydecanoyl-CoA <-> Trans-Dec-2-enoyl-CoA + H2O | cytosol | 4.2.1.17, 4.2.1.74 | k141_95_70 | -
3-hydroxyacyl-CoA dehydrogenase (3-oxodecanoyl-CoA) | (S)-3-Hydroxydecanoyl-CoA + Nicotinamide adenine dinucleotide -> 3-Oxodecanoyl-CoA + H+ + Nicotinamide adenine dinucleotide - reduced | cytosol | 1.1.1.211, 1.1.1.35 | k141_95_70 | -
Acetyl-CoA carboxylase | Acetyl-CoA + ATP + Bicarbonate -> ADP + H+ + Malonyl CoA + Phosphate | cytosol | 6.4.1.2 | k141_46_6 or k141_46_7 or (k141_46_6 and k141_46_7) | -
Malonyl-CoA-ACP transacylase | Acyl carrier protein + Malonyl CoA <-> Coenzyme A + Malonyl-[acyl-carrier protein] | cytosol | 2.3.1.-, 2.3.1.0, 2.3.1.39, 2.3.1.85, 2.3.1.86 | k141_46_8 | -
3-cis-2-trans-enoyl-CoA isomerase | Tetradecenoyl-CoA (n-C14:1CoA) <-> Trans-Tetradec-2-enoyl-CoA | cytosol | 5.3.3.8 | k141_95_70 | -
3-hydroxyacyl-CoA dehydratase (3-hydroxytetradecanoyl-CoA) | (S)-3-Hydroxytetradecanoyl-CoA <-> H2O + Trans-Tetradec-2-enoyl-CoA | cytosol | 4.2.1.17, 4.2.1.74 | k141_95_70 | -
3-cis-2-trans-enoyl-CoA isomerase | Hexadecenoyl-CoA (n-C16:1CoA) <-> Trans-Hexadec-2-enoyl-CoA | cytosol | 5.3.3.8 | k141_95_70 | -
3-hydroxyacyl-CoA dehydratase (3-hydroxyhexadecanoyl-CoA) | (S)-3-Hydroxyhexadecanoyl-CoA <-> H2O + Trans-Hexadec-2-enoyl-CoA | cytosol | 4.2.1.17, 4.2.1.74 | k141_95_70 | -
3-cis-2-trans-enoyl-CoA isomerase | Octadecenoyl-CoA (n-C18:1CoA) <-> Trans-Octadec-2-enoyl-CoA | cytosol | 5.3.3.8 | k141_95_70 | -
3-hydroxyacyl-CoA dehydratase (3-hydroxyoctadecanoyl-CoA) | (S)-3-Hydroxyoctadecanoyl-CoA <-> H2O + Trans-Octadec-2-enoyl-CoA | cytosol | 4.2.1.134, 4.2.1.17 | k141_95_70 | -
3-hydroxyacyl-CoA dehydrogenase (3-hydroxyacyl-CoA dehydrogenase (3-oxovaleryl-CoA)) | 3-Ocopentanoyl-CoA + H+ + Nicotinamide adenine dinucleotide - reduced <-> 3-Hydroxypentoyl-CoA + Nicotinamide adenine dinucleotide | cytosol | - | k141_95_70 | -
3-hydroxyacyl-CoA dehydratase (3-hydroxypentanoyl-CoA) | 3-Hydroxypentoyl-CoA <-> H2O + Pent-2-enoyl-CoA | cytosol | - | k141_95_70 | -
3-hydroxyacyl-CoA dehydratase (3-hydroxybutanoyl-CoA) | (S)-3-Hydroxybutanoyl-CoA <-> Crotonoyl-CoA + H2O | cytosol | 4.2.1.150, 4.2.1.17, 4.2.1.55 | k141_95_70 | -
3-hydroxyacyl-CoA dehydratase (3-hydroxyhexanoyl-CoA) | (S)-3-Hydroxyhexanoyl-CoA <-> H2O + Trans-Hex-2-enoyl-CoA | cytosol | 4.2.1.17, 4.2.1.74 | k141_95_70 | -
3-hydroxyacyl-CoA dehydratase (3-hydroxydodecanoyl-CoA) | (S)-3-Hydroxydodecanoyl-CoA <-> Trans-Dodec-2-enoyl-CoA + H2O | cytosol | 4.2.1.17, 4.2.1.74 | k141_95_70 | -
3-hydroxyacyl-CoA dehydrogenase (acetoacetyl-CoA) | Acetoacetyl-CoA + H+ + Nicotinamide adenine dinucleotide - reduced <-> (S)-3-Hydroxybutanoyl-CoA + Nicotinamide adenine dinucleotide | cytosol | 1.1.1.35 | k141_95_70 | -
3-hydroxyacyl-CoA dehydrogenase (acetoacetyl-CoA) | (S)-3-Hydroxybutanoyl-CoA + Nicotinamide adenine dinucleotide -> Acetoacetyl-CoA + H+ + Nicotinamide adenine dinucleotide - reduced | cytosol | 1.1.1.35 | k141_95_70 | -
3-hydroxyacyl-CoA dehydrogenase (3-oxohexanoyl-CoA) | 3-Oxohexanoyl-CoA + H+ + Nicotinamide adenine dinucleotide - reduced <-> (S)-3-Hydroxyhexanoyl-CoA + Nicotinamide adenine dinucleotide | cytosol | 1.1.1.211, 1.1.1.35 | k141_95_70 | -
3-hydroxyacyl-CoA dehydrogenase (3-oxohexanoyl-CoA) | (S)-3-Hydroxyhexanoyl-CoA + Nicotinamide adenine dinucleotide -> 3-Oxohexanoyl-CoA + H+ + Nicotinamide adenine dinucleotide - reduced | cytosol | 1.1.1.211, 1.1.1.35 | k141_95_70 | -
3-hydroxyacyl-CoA dehydrogenase (3-oxododecanoyl-CoA) | 3-Oxododecanoyl-CoA + H+ + Nicotinamide adenine dinucleotide - reduced <-> (S)-3-Hydroxydodecanoyl-CoA + Nicotinamide adenine dinucleotide | cytosol | 1.1.1.211, 1.1.1.35 | k141_95_70 | -
3-hydroxyacyl-CoA dehydrogenase (3-oxododecanoyl-CoA) | (S)-3-Hydroxydodecanoyl-CoA + Nicotinamide adenine dinucleotide -> 3-Oxododecanoyl-CoA + H+ + Nicotinamide adenine dinucleotide - reduced | cytosol | 1.1.1.211, 1.1.1.35 | k141_95_70 | -
3-hydroxyacyl-CoA dehydrogenase (3-oxotetradecanoyl-CoA) | 3-Oxotetradecanoyl-CoA + H+ + Nicotinamide adenine dinucleotide - reduced <-> (S)-3-Hydroxytetradecanoyl-CoA + Nicotinamide adenine dinucleotide | cytosol | 1.1.1.211, 1.1.1.35 | k141_95_70 | -
3-hydroxyacyl-CoA dehydrogenase (3-oxotetradecanoyl-CoA) | (S)-3-Hydroxytetradecanoyl-CoA + Nicotinamide adenine dinucleotide -> 3-Oxotetradecanoyl-CoA + H+ + Nicotinamide adenine dinucleotide - reduced | cytosol | 1.1.1.211, 1.1.1.35 | k141_95_70 | -
3-hydroxyacyl-CoA dehydrogenase (3-oxohexadecanoyl-CoA) | 3-Oxohexadecanoyl-CoA + H+ + Nicotinamide adenine dinucleotide - reduced <-> (S)-3-Hydroxyhexadecanoyl-CoA + Nicotinamide adenine dinucleotide | cytosol | 1.1.1.211, 1.1.1.35 | k141_95_70 | -
3-hydroxyacyl-CoA dehydrogenase (3-oxohexadecanoyl-CoA) | (S)-3-Hydroxyhexadecanoyl-CoA + Nicotinamide adenine dinucleotide -> 3-Oxohexadecanoyl-CoA + H+ + Nicotinamide adenine dinucleotide - reduced | cytosol | 1.1.1.211, 1.1.1.35 | k141_95_70 | -
3-hydroxyacyl-CoA dehydrogenase (3-oxooctadecanoyl-CoA), peroxisomal | 3-Oxooctadecanoyl-CoA + H+ + Nicotinamide adenine dinucleotide - reduced <-> (S)-3-Hydroxyoctadecanoyl-CoA + Nicotinamide adenine dinucleotide | cytosol | 1.1.1.35 | k141_95_70 | -
3-hydroxyacyl-CoA dehydrogenase (3-oxooctadecanoyl-CoA) | (S)-3-Hydroxyoctadecanoyl-CoA + Nicotinamide adenine dinucleotide -> 3-Oxooctadecanoyl-CoA + H+ + Nicotinamide adenine dinucleotide - reduced | cytosol | 1.1.1.35 | k141_95_70 | -

Genes: k141_46_6, k141_46_7, k141_95_70, k141_46_8